One subsystem of Path2Models BMID000000141869, a genome-scale metabolic model of Desulfurococcus mucosus (strain ATCC 35584 / DSM 2162 / JCM 9187 / O7/1): 6 reactions and 3 genes.
The model assigns no subsystems; reactions are grouped by the KEGG pathway of their KEGG reaction, so a group may be only a fragment of its pathway. Arrows are two-way because the pipeline did not curate directions.

reaction | equation | compartment | EC | gene rule | PMID
3,4-dihydroxyphenylethyleneglycol:NAD+ oxidoreductase | 3,4-dihydroxyphenylethyleneglycol + NAD(+) <=> H(+) + NADH(2-) + 3,4-dihydroxymandelaldehyde | intracellular | 1.1.1.1 | DESMU_RS05770 | -
3,4-Dihydroxy-L-phenylalanine carboxy-lyase | H(+) + L-dopa zwitterion <=> CO(2) + dopamine | intracellular | 4.1.1.25, 4.1.1.28 | DESMU_RS01005 | -
L-tyrosine carboxy-lyase (tyramine-forming) | H(+) + L-tyrosine zwitterion <=> CO(2) + tyramine | intracellular | 4.1.1.25, 4.1.1.28 | DESMU_RS01005 | -
L-tyrosine:2-oxoglutarate aminotransferase | 2-oxoglutarate + L-tyrosine zwitterion <=> 3-(4-hydroxyphenyl)pyruvate + L-glutamate | intracellular | 2.6.1.1, 2.6.1.5, 2.6.1.57, 2.6.1.9 | DESMU_RS03680 | -
L-Tyrosine:oxygen oxidoreductase (deaminating) | H(+) + H2O + dioxygen + L-tyrosine zwitterion <=> H(+) + NH4(+) + 3-(4-hydroxyphenyl)pyruvate + hydrogen peroxide | intracellular | 1.4.3.2 | DESMU_RS03680 | -
L-tyrosine:pyruvate aminotransferase | pyruvate + L-tyrosine zwitterion <=> 3-(4-hydroxyphenyl)pyruvate + L-alanine zwitterion | intracellular | 2.6.1.58 | DESMU_RS03680 | -

Genes: DESMU_RS05770, DESMU_RS01005, DESMU_RS03680

Subsystem: Tyrosine metabolism